Gut microbiome atlas model msp_1035: Primary bile acid biosynthesis
Organism: Mobilibacterium timonense (metagenomic species pangenome msp_1035)
5 reactions.
The model file names no subsystems; reactions are grouped by the subsystem or pathway that their identifiers have in BiGG, VMH, KEGG or MetaCyc, so a group may be only a fragment of its pathway.

- H2O + Taurocholate <=> Taurine + Cholate in the cytosol. Taurocholate amidohydrolase (EC 3.5.1.24), no gene assigned.
- H2O + Taurochenodeoxycholate <=> Taurine + Chenodiol in the cytosol. chenodeoxycholoyltaurine amidohydrolase (EC 3.5.1.24, 3.5.1.74), no gene assigned.
- H2O + Glycochenodeoxycholate <=> Glycine + Chenodiol in the cytosol. Glycochenodeoxycholate amidohydrolase (EC 3.5.1.24), no gene assigned.
- H2O + Glycocholate <=> Glycine + Cholate in the cytosol. Glycocholate amidohydrolase (EC 3.5.1.24), no gene assigned.
- NADPH + O2 + H+ + 3alpha,7alpha-Dihydroxy-5beta-cholestan-26-al <=> H2O + NADP + 3alpha,7alpha-Dihydroxy-5beta-cholestanate in the cytosol. 3alpha,7alpha-dihydroxy-5beta-cholestanate,NADPH:oxygenoxidoreductase (26-hydroxylating) (EC 1.14.13.15), no gene assigned.